A KEGG organism pathway
Organism: Rhizobium rosettiformans (Prokaryotes > Bacteria > Alphaproteobacteria > Rhizobium)
The steps and any description are KEGG's general ones. This genome's genes are matched to them by orthology.
Only part of this genome's gene assignments is listed here.

Reaction sequence 1:
1. Pyruvate => (S)-2-Acetolactate. (S)-2-Acetolactate + CO2 <=> 2 Pyruvate (R00226, EC 2.2.1.6). Catalysed by acetolactate synthase I/II/III large subunit: D4A92_18975, D4A92_19425; acetolactate synthase I/III small subunit: D4A92_18970.
2. (S)-2-Acetolactate <=> 3-Hydroxy-3-methyl-2-oxobutanoic acid (R05071, EC 1.1.1.86). Catalysed by ketol-acid reductoisomerase: ilvC (D4A92_18865).
3. 3-Hydroxy-3-methyl-2-oxobutanoic acid => (R)-2,3-Dihydroxy-3-methylbutanoate. (R)-2,3-Dihydroxy-3-methylbutanoate + NADP+ <=> 3-Hydroxy-3-methyl-2-oxobutanoic acid + NADPH + H+ (R04440, EC 1.1.1.86). Catalysed by ketol-acid reductoisomerase: ilvC.
Alternative to steps 2-3: (S)-2-Acetolactate => (R)-2,3-Dihydroxy-3-methylbutanoate. (R)-2,3-Dihydroxy-3-methylbutanoate + NADP+ <=> (S)-2-Acetolactate + NADPH + H+ (R04439, EC 1.1.1.86). Catalysed by ketol-acid reductoisomerase: ilvC.
4. (R)-2,3-Dihydroxy-3-methylbutanoate => 3-Methyl-2-oxobutanoic acid. (R)-2,3-Dihydroxy-3-methylbutanoate <=> 3-Methyl-2-oxobutanoic acid + H2O (R04441, EC 4.2.1.9). Catalysed by dihydroxy-acid dehydratase: D4A92_15870.
5. 3-Methyl-2-oxobutanoic acid <=> L-Valine. L-Valine + 2-Oxoglutarate <=> 3-Methyl-2-oxobutanoic acid + L-Glutamate (R01214, EC 2.6.1.42). Catalysed by branched-chain amino acid aminotransferase: D4A92_10575, D4A92_11880.
6. New starting compound: 2-Oxobutanoate => (S)-2-Aceto-2-hydroxybutanoate. Pyruvate + 2-Oxobutanoate <=> (S)-2-Aceto-2-hydroxybutanoate + CO2 (R08648, EC 2.2.1.6). Catalysed by acetolactate synthase I/II/III large subunit: D4A92_18975, D4A92_19425; acetolactate synthase I/III small subunit: D4A92_18970.
7. (S)-2-Aceto-2-hydroxybutanoate <=> (R)-3-Hydroxy-3-methyl-2-oxopentanoate (R05069, EC 1.1.1.86). Catalysed by ketol-acid reductoisomerase: ilvC.
8. (R)-3-Hydroxy-3-methyl-2-oxopentanoate => (R)-2,3-Dihydroxy-3-methylpentanoate. (R)-2,3-Dihydroxy-3-methylpentanoate + NADP+ <=> (R)-3-Hydroxy-3-methyl-2-oxopentanoate + NADPH + H+ (R05068, EC 1.1.1.86). Catalysed by ketol-acid reductoisomerase: ilvC.
9. (R)-2,3-Dihydroxy-3-methylpentanoate => (S)-3-Methyl-2-oxopentanoic acid. (R)-2,3-Dihydroxy-3-methylpentanoate <=> (S)-3-Methyl-2-oxopentanoic acid + H2O (R05070, EC 4.2.1.9). Catalysed by dihydroxy-acid dehydratase: D4A92_15870.
10. (S)-3-Methyl-2-oxopentanoic acid <=> L-Isoleucine. L-Isoleucine + 2-Oxoglutarate <=> (S)-3-Methyl-2-oxopentanoic acid + L-Glutamate (R02199, EC 2.6.1.42). Catalysed by branched-chain amino acid aminotransferase: D4A92_10575, D4A92_11880.

Reaction sequence 2:
1. L-Aspartate => 4-Phospho-L-aspartate. ATP + L-Aspartate <=> ADP + 4-Phospho-L-aspartate (R00480, EC 2.7.2.4). Catalysed by aspartate kinase: D4A92_04085.
2. 4-Phospho-L-aspartate => L-Aspartate 4-semialdehyde. L-Aspartate 4-semialdehyde + Orthophosphate + NADP+ <=> 4-Phospho-L-aspartate + NADPH + H+ (R02291, EC 1.2.1.11). Catalysed by aspartate-semialdehyde dehydrogenase: D4A92_05860.
3. L-Aspartate 4-semialdehyde => (2S,4S)-4-Hydroxy-2,3,4,5-tetrahydrodipicolinate. L-Aspartate 4-semialdehyde + Pyruvate <=> (2S,4S)-4-Hydroxy-2,3,4,5-tetrahydrodipicolinate + H2O (R10147, EC 4.3.3.7). Catalysed by 4-hydroxy-tetrahydrodipicolinate synthase: D4A92_06670, D4A92_07735, D4A92_14060.
4. (2S,4S)-4-Hydroxy-2,3,4,5-tetrahydrodipicolinate => 2,3,4,5-Tetrahydrodipicolinate. 2,3,4,5-Tetrahydrodipicolinate + NAD+ + H2O <=> (2S,4S)-4-Hydroxy-2,3,4,5-tetrahydrodipicolinate + NADH + H+ (R04198, EC 1.17.1.8). Catalysed by 4-hydroxy-tetrahydrodipicolinate reductase: D4A92_07330. Alternatively: 2,3,4,5-Tetrahydrodipicolinate + NADP+ + H2O <=> (2S,4S)-4-Hydroxy-2,3,4,5-tetrahydrodipicolinate + NADPH + H+ (R04199, EC 1.17.1.8). Catalysed by 4-hydroxy-tetrahydrodipicolinate reductase: D4A92_07330.
5. 2,3,4,5-Tetrahydrodipicolinate => N-Succinyl-2-L-amino-6-oxoheptanedioate. Succinyl-CoA + 2,3,4,5-Tetrahydrodipicolinate + H2O <=> CoA + N-Succinyl-2-L-amino-6-oxoheptanedioate (R04365, EC 2.3.1.117). Catalysed by 2,3,4,5-tetrahydropyridine-2,6-dicarboxylate N-succinyltransferase: dapD (D4A92_08775).
6. N-Succinyl-2-L-amino-6-oxoheptanedioate => N-Succinyl-LL-2,6-diaminoheptanedioate. N-Succinyl-LL-2,6-diaminoheptanedioate + 2-Oxoglutarate <=> N-Succinyl-2-L-amino-6-oxoheptanedioate + L-Glutamate (R04475, EC 2.6.1.17). Catalysed by acetylornithine/N-succinyldiaminopimelate aminotransferase: D4A92_09035.
7. N-Succinyl-LL-2,6-diaminoheptanedioate => LL-2,6-Diaminoheptanedioate. N-Succinyl-LL-2,6-diaminoheptanedioate + H2O <=> Succinate + LL-2,6-Diaminoheptanedioate (R02734, EC 3.5.1.18). Catalysed by succinyl-diaminopimelate desuccinylase: D4A92_08765.
8. LL-2,6-Diaminoheptanedioate <=> meso-2,6-Diaminoheptanedioate (R02735, EC 5.1.1.7). Catalysed by diaminopimelate epimerase: D4A92_05740.
9. meso-2,6-Diaminoheptanedioate => L-Lysine. meso-2,6-Diaminoheptanedioate <=> L-Lysine + CO2 (R00451, EC 4.1.1.20). Catalysed by diaminopimelate decarboxylase: lysA (D4A92_04310).

Reaction sequence 3:
1. 5-Phospho-alpha-D-ribose 1-diphosphate => 1-(5-Phospho-D-ribosyl)-ATP. 1-(5-Phospho-D-ribosyl)-ATP + Diphosphate <=> ATP + 5-Phospho-alpha-D-ribose 1-diphosphate (R01071, EC 2.4.2.17). Catalysed by ATP phosphoribosyltransferase: D4A92_11415; ATP phosphoribosyltransferase regulatory subunit: D4A92_11410.
2. 1-(5-Phospho-D-ribosyl)-ATP => Phosphoribosyl-AMP. 1-(5-Phospho-D-ribosyl)-ATP + H2O <=> Phosphoribosyl-AMP + Diphosphate (R04035, EC 3.6.1.31). Catalysed by phosphoribosyl-ATP pyrophosphohydrolase: D4A92_06185.
3. Phosphoribosyl-AMP => 5-(5-Phospho-D-ribosylaminoformimino)-1-(5-phosphoribosyl)-imidazole-4-carboxamide. Phosphoribosyl-AMP + H2O <=> 5-(5-Phospho-D-ribosylaminoformimino)-1-(5-phosphoribosyl)-imidazole-4-carboxamide (R04037, EC 3.5.4.19). Catalysed by phosphoribosyl-AMP cyclohydrolase: hisI (D4A92_16990).
4. 5-(5-Phospho-D-ribosylaminoformimino)-1-(5-phosphoribosyl)-imidazole-4-carboxamide <=> N-(5'-Phospho-D-1'-ribulosylformimino)-5-amino-1-(5''-phospho-D-ribosyl)-4-imidazolecarboxamide (R04640, EC 5.3.1.16). Catalysed by phosphoribosylformimino-5-aminoimidazole carboxamide ribotide isomerase: hisA (D4A92_06195).
5. N-(5'-Phospho-D-1'-ribulosylformimino)-5-amino-1-(5''-phospho-D-ribosyl)-4-imidazolecarboxamide => D-erythro-1-(Imidazol-4-yl)glycerol 3-phosphate. N-(5'-Phospho-D-1'-ribulosylformimino)-5-amino-1-(5''-phospho-D-ribosyl)-4-imidazolecarboxamide + L-Glutamine <=> D-erythro-1-(Imidazol-4-yl)glycerol 3-phosphate + 1-(5'-Phosphoribosyl)-5-amino-4-imidazolecarboxamide + L-Glutamate (R04558, EC 4.3.2.10). Catalysed by imidazole glycerol-phosphate synthase subunit HisF: hisF (D4A92_06190); imidazole glycerol-phosphate synthase subunit HisH: hisH (D4A92_06200).
6. D-erythro-1-(Imidazol-4-yl)glycerol 3-phosphate => 3-(Imidazol-4-yl)-2-oxopropyl phosphate. D-erythro-1-(Imidazol-4-yl)glycerol 3-phosphate <=> 3-(Imidazol-4-yl)-2-oxopropyl phosphate + H2O (R03457, EC 4.2.1.19). Catalysed by imidazoleglycerol-phosphate dehydratase: hisB (D4A92_06205).
7. 3-(Imidazol-4-yl)-2-oxopropyl phosphate => L-Histidinol phosphate. L-Histidinol phosphate + 2-Oxoglutarate <=> 3-(Imidazol-4-yl)-2-oxopropyl phosphate + L-Glutamate (R03243, EC 2.6.1.9). Catalysed by histidinol-phosphate aminotransferase: D4A92_04370, D4A92_05075, D4A92_14010.
8. L-Histidinol phosphate => L-Histidinol. L-Histidinol phosphate + H2O <=> L-Histidinol + Orthophosphate (R03013, EC 3.1.3.15). Catalysed by histidinol-phosphatase: hisN (D4A92_01100).
9. L-Histidinol => L-Histidinal. L-Histidinol + NAD+ <=> L-Histidinal + NADH + H+ (R03012, EC 1.1.1.23). Catalysed by histidinol dehydrogenase: hisD (D4A92_09335).
10. L-Histidinal => L-Histidine. L-Histidinal + H2O + NAD+ <=> L-Histidine + NADH + H+ (R01163, EC 1.1.1.23). Catalysed by histidinol dehydrogenase: hisD.

Reaction sequence 4:
1. Phosphoenolpyruvate + D-Erythrose 4-phosphate => 2-Dehydro-3-deoxy-D-arabino-heptonate 7-phosphate. Phosphoenolpyruvate + D-Erythrose 4-phosphate + H2O <=> 2-Dehydro-3-deoxy-D-arabino-heptonate 7-phosphate + Orthophosphate (R01826, EC 2.5.1.54). Catalysed by 3-deoxy-7-phosphoheptulonate synthase: D4A92_18580.
2. 2-Dehydro-3-deoxy-D-arabino-heptonate 7-phosphate => 3-Dehydroquinate. 2-Dehydro-3-deoxy-D-arabino-heptonate 7-phosphate <=> 3-Dehydroquinate + Orthophosphate (R03083, EC 4.2.3.4). Catalysed by 3-dehydroquinate synthase: D4A92_04445.
3. 3-Dehydroquinate => 3-Dehydroshikimate. 3-Dehydroquinate <=> 3-Dehydroshikimate + H2O (R03084, EC 4.2.1.10). Catalysed by 3-dehydroquinate dehydratase II: aroQ (D4A92_15510).
4. 3-Dehydroshikimate => Shikimate. Shikimate + NADP+ <=> 3-Dehydroshikimate + NADPH + H+ (R02413, EC 1.1.1.25). Catalysed by shikimate dehydrogenase: D4A92_06010.
5. Shikimate => Shikimate 3-phosphate. ATP + Shikimate <=> ADP + Shikimate 3-phosphate (R02412, EC 2.7.1.71). Catalysed by shikimate kinase: D4A92_04450.
6. Shikimate 3-phosphate => 5-O-(1-Carboxyvinyl)-3-phosphoshikimate. Phosphoenolpyruvate + Shikimate 3-phosphate <=> Orthophosphate + 5-O-(1-Carboxyvinyl)-3-phosphoshikimate (R03460, EC 2.5.1.19). Catalysed by 3-phosphoshikimate 1-carboxyvinyltransferase: D4A92_11740.
7. 5-O-(1-Carboxyvinyl)-3-phosphoshikimate => Chorismate. 5-O-(1-Carboxyvinyl)-3-phosphoshikimate <=> Chorismate + Orthophosphate (R01714, EC 4.2.3.5). Catalysed by chorismate synthase: D4A92_12205.

Reaction sequence 5:
1. Chorismate => Anthranilate. Chorismate + Ammonia <=> Anthranilate + Pyruvate + H2O (R00985, EC 4.1.3.27). Catalysed by anthranilate synthase: D4A92_20750. Alternatively: Chorismate + L-Glutamine <=> Anthranilate + Pyruvate + L-Glutamate (R00986, EC 4.1.3.27). Catalysed by anthranilate synthase: D4A92_20750.
2. Anthranilate => N-(5-Phospho-D-ribosyl)anthranilate. N-(5-Phospho-D-ribosyl)anthranilate + Diphosphate <=> Anthranilate + 5-Phospho-alpha-D-ribose 1-diphosphate (R01073, EC 2.4.2.18). Catalysed by anthranilate phosphoribosyltransferase: trpD (D4A92_17100).
3. N-(5-Phospho-D-ribosyl)anthranilate <=> 1-(2-Carboxyphenylamino)-1-deoxy-D-ribulose 5-phosphate (R03509, EC 5.3.1.24). Catalysed by phosphoribosylanthranilate isomerase: D4A92_06080.
4. 1-(2-Carboxyphenylamino)-1-deoxy-D-ribulose 5-phosphate => Indoleglycerol phosphate. 1-(2-Carboxyphenylamino)-1-deoxy-D-ribulose 5-phosphate <=> Indoleglycerol phosphate + CO2 + H2O (R03508, EC 4.1.1.48). Catalysed by indole-3-glycerol phosphate synthase: trpC (D4A92_17095).
5. Indoleglycerol phosphate => L-Tryptophan. L-Serine + Indoleglycerol phosphate <=> L-Tryptophan + D-Glyceraldehyde 3-phosphate + H2O (R02722, EC 4.2.1.20). Catalysed by tryptophan synthase alpha chain: D4A92_06090; tryptophan synthase beta chain: trpB (D4A92_06085).

Reaction sequence 6:
1. Glycerone phosphate <=> D-Glyceraldehyde 3-phosphate. D-Glyceraldehyde 3-phosphate <=> Glycerone phosphate (R01015, EC 5.3.1.1). Catalysed by triosephosphate isomerase (TIM): D4A92_17065.
2. D-Glyceraldehyde 3-phosphate <=> 3-Phospho-D-glyceroyl phosphate. D-Glyceraldehyde 3-phosphate + Orthophosphate + NAD+ <=> 3-Phospho-D-glyceroyl phosphate + NADH + H+ (R01061, EC 1.2.1.12). Catalysed by glyceraldehyde 3-phosphate dehydrogenase (phosphorylating): gap (D4A92_00765).
3. 3-Phospho-D-glyceroyl phosphate <=> 3-Phospho-D-glycerate. ATP + 3-Phospho-D-glycerate <=> ADP + 3-Phospho-D-glyceroyl phosphate (R01512, EC 2.7.2.3). Catalysed by phosphoglycerate kinase: D4A92_00780.
4. 3-Phospho-D-glycerate <=> 2-Phospho-D-glycerate. 2-Phospho-D-glycerate <=> 3-Phospho-D-glycerate (R01518, EC 5.4.2.11). Catalysed by 2,3-bisphosphoglycerate-dependent phosphoglycerate mutase: D4A92_07325; 2,3-bisphosphoglycerate-dependent phosphoglycerate mutase: D4A92_17705.
5. 2-Phospho-D-glycerate <=> Phosphoenolpyruvate. 2-Phospho-D-glycerate <=> Phosphoenolpyruvate + H2O (R00658, EC 4.2.1.11). Catalysed by enolase 1/2/3: D4A92_17140.
6. Phosphoenolpyruvate => Pyruvate. ATP + Pyruvate <=> ADP + Phosphoenolpyruvate (R00200, EC 2.7.1.40). Catalysed by pyruvate kinase: pyk (D4A92_00910), D4A92_09200.

Reaction sequence 7:
1. L-Aspartate => 4-Phospho-L-aspartate. Reaction R00480 (D4A92_04085), as in step 1 of reaction sequence 2.
2. 4-Phospho-L-aspartate => L-Aspartate 4-semialdehyde. Reaction R02291 (D4A92_05860), as in step 2 of reaction sequence 2.
3. L-Aspartate 4-semialdehyde => L-Homoserine. L-Homoserine + NAD+ <=> L-Aspartate 4-semialdehyde + NADH + H+ (R01773, EC 1.1.1.3). Catalysed by homoserine dehydrogenase: D4A92_16675. Alternatively: L-Homoserine + NADP+ <=> L-Aspartate 4-semialdehyde + NADPH + H+ (R01775, EC 1.1.1.3). Catalysed by homoserine dehydrogenase: D4A92_16675.
4. L-Homoserine => O-Phospho-L-homoserine. ATP + L-Homoserine <=> ADP + O-Phospho-L-homoserine (R01771, EC 2.7.1.39). Catalysed by homoserine kinase type II: D4A92_12355.
5. O-Phospho-L-homoserine => L-Threonine. O-Phospho-L-homoserine + H2O <=> L-Threonine + Orthophosphate (R01466, EC 4.2.3.1). Catalysed by threonine synthase: D4A92_12400.

Reaction sequence 8:
1. L-Glutamate => N-Acetyl-L-glutamate. Acetyl-CoA + L-Glutamate <=> CoA + N-Acetyl-L-glutamate (R00259, EC 2.3.1.1). Catalysed by glutamate N-acetyltransferase / amino-acid N-acetyltransferase: argJ (D4A92_04165).
2. N-Acetyl-L-glutamate => N-Acetyl-L-glutamate 5-phosphate. ATP + N-Acetyl-L-glutamate <=> ADP + N-Acetyl-L-glutamate 5-phosphate (R02649, EC 2.7.2.8). Catalysed by acetylglutamate kinase: argB (D4A92_08805).
3. N-Acetyl-L-glutamate 5-phosphate => N-Acetyl-L-glutamate 5-semialdehyde. N-Acetyl-L-glutamate 5-semialdehyde + Orthophosphate + NADP+ <=> N-Acetyl-L-glutamate 5-phosphate + NADPH + H+ (R03443, EC 1.2.1.38). Catalysed by N-acetyl-gamma-glutamyl-phosphate reductase: argC (D4A92_14955).
4. N-Acetyl-L-glutamate 5-semialdehyde => N-Acetylornithine. N-Acetylornithine + 2-Oxoglutarate <=> N-Acetyl-L-glutamate 5-semialdehyde + L-Glutamate (R02283, EC 2.6.1.11). Catalysed by acetylornithine/N-succinyldiaminopimelate aminotransferase: D4A92_09035.
5. N-Acetylornithine => L-Ornithine. N-Acetylornithine + L-Glutamate <=> L-Ornithine + N-Acetyl-L-glutamate (R02282, EC 2.3.1.35). Catalysed by glutamate N-acetyltransferase / amino-acid N-acetyltransferase: argJ.

Reaction sequence 9:
1. D-Fructose 6-phosphate + D-Glyceraldehyde 3-phosphate <=> D-Erythrose 4-phosphate + D-Xylulose 5-phosphate (R01067, EC 2.2.1.1). Catalysed by transketolase: tkt (D4A92_00760), D4A92_22310, D4A92_22315.
2. D-Erythrose 4-phosphate + D-Fructose 6-phosphate <=> Sedoheptulose 7-phosphate + D-Glyceraldehyde 3-phosphate. Sedoheptulose 7-phosphate + D-Glyceraldehyde 3-phosphate <=> D-Erythrose 4-phosphate + D-Fructose 6-phosphate (R08575, EC 2.2.1.2). Catalysed by transaldolase: tal (D4A92_01615).
3. Sedoheptulose 7-phosphate + D-Glyceraldehyde 3-phosphate <=> D-Ribose 5-phosphate + D-Xylulose 5-phosphate (R01641, EC 2.2.1.1). Catalysed by transketolase: tkt, D4A92_22310, D4A92_22315.
4. D-Xylulose 5-phosphate <=> D-Ribulose 5-phosphate. D-Ribulose 5-phosphate <=> D-Xylulose 5-phosphate (R01529, EC 5.1.3.1). Catalysed by ribulose-phosphate 3-epimerase: D4A92_18190.
5. D-Ribulose 5-phosphate <=> D-Ribose 5-phosphate. D-Ribose 5-phosphate <=> D-Ribulose 5-phosphate (R01056, EC 5.3.1.6). Catalysed by ribose 5-phosphate isomerase A: rpiA (D4A92_18600).

Reaction sequence 10:
1. 3-Phospho-D-glycerate <=> 3-Phosphonooxypyruvate. 3-Phospho-D-glycerate + NAD+ <=> 3-Phosphonooxypyruvate + NADH + H+ (R01513, EC 1.1.1.95). Catalysed by D-3-phosphoglycerate dehydrogenase / 2-oxoglutarate reductase: D4A92_00600.
2. 3-Phosphonooxypyruvate <=> O-Phospho-L-serine. O-Phospho-L-serine + 2-Oxoglutarate <=> 3-Phosphonooxypyruvate + L-Glutamate (R04173, EC 2.6.1.52). Catalysed by phosphoserine aminotransferase: D4A92_00605.
3. O-Phospho-L-serine => L-Serine. O-Phospho-L-serine + H2O <=> L-Serine + Orthophosphate (R00582, EC 3.1.3.3). Catalysed by phosphoserine phosphatase: serB (D4A92_18990).

Reaction sequence 11:
1. Chorismate <=> Prephenate (R01715, EC 5.4.99.5). Catalysed by chorismate mutase: D4A92_05695.
2. Prephenate => Phenylpyruvate. Prephenate <=> Phenylpyruvate + H2O + CO2 (R01373, EC 4.2.1.51). Catalysed by prephenate dehydratase: D4A92_07210.
3. Phenylpyruvate => L-Phenylalanine. L-Phenylalanine + 2-Oxoglutarate <=> Phenylpyruvate + L-Glutamate (R00694, EC 2.6.1.1, 2.6.1.57, 2.6.1.9). Catalysed by aspartate aminotransferase: D4A92_20180; histidinol-phosphate aminotransferase: D4A92_04370, D4A92_05075, D4A92_14010; aromatic-amino-acid transaminase: D4A92_09700.

Reaction sequence 12:
1. Chorismate => Prephenate. Reaction R01715 (D4A92_05695), as in step 1 of reaction sequence 11.
2. Prephenate => L-Arogenate. Oxaloacetate + L-Arogenate <=> L-Aspartate + Prephenate (R01731, EC 2.6.1.57). Catalysed by aromatic-amino-acid transaminase: D4A92_09700.
3. L-Arogenate => L-Tyrosine. L-Arogenate + NAD+ <=> L-Tyrosine + CO2 + NADH + H+ (R00732, EC 1.3.1.43). Catalysed by cyclohexadieny/prephenate dehydrogenase: D4A92_04365.

Reaction sequence 13:
1. Oxaloacetate + Acetyl-CoA => Citrate. Citrate + CoA <=> Acetyl-CoA + H2O + Oxaloacetate (R00351, EC 2.3.3.1). Catalysed by citrate synthase: D4A92_03090, gltA (D4A92_17110).
2. Citrate => Isocitrate. Citrate <=> cis-Aconitate + H2O (R01325, EC 4.2.1.3). Catalysed by aconitate hydratase: acnA (D4A92_05790). Then: Isocitrate <=> cis-Aconitate + H2O (R01900, EC 4.2.1.3). Catalysed by aconitate hydratase: acnA. Alternatively: Citrate <=> Isocitrate (R01324, EC 4.2.1.3). Catalysed by aconitate hydratase: acnA.
3. Isocitrate => 2-Oxoglutarate. Isocitrate + NADP+ <=> Oxalosuccinate + NADPH + H+ (R01899, EC 1.1.1.42). Catalysed by isocitrate dehydrogenase: D4A92_18390. Then: Oxalosuccinate <=> 2-Oxoglutarate + CO2 (R00268, EC 1.1.1.42). Catalysed by isocitrate dehydrogenase: D4A92_18390. Alternatively: Isocitrate + NADP+ <=> 2-Oxoglutarate + CO2 + NADPH + H+ (R00267, EC 1.1.1.42). Catalysed by isocitrate dehydrogenase: D4A92_18390.

Reaction sequence 14:
1. L-Glutamate => L-Glutamyl 5-phosphate. ATP + L-Glutamate <=> ADP + L-Glutamyl 5-phosphate (R00239, EC 2.7.2.11). Catalysed by glutamate 5-kinase: D4A92_05375.
2. L-Glutamyl 5-phosphate => L-Glutamate 5-semialdehyde. L-Glutamate 5-semialdehyde + Orthophosphate + NADP+ <=> L-Glutamyl 5-phosphate + NADPH + H+ (R03313, EC 1.2.1.41). Catalysed by glutamate-5-semialdehyde dehydrogenase: D4A92_05380.
3. L-Glutamate 5-semialdehyde => (S)-1-Pyrroline-5-carboxylate. L-Glutamate 5-semialdehyde <=> (S)-1-Pyrroline-5-carboxylate + H2O (R03314). Non-enzymatic.
4. (S)-1-Pyrroline-5-carboxylate => L-Proline. L-Proline + NADP+ <=> (S)-1-Pyrroline-5-carboxylate + NADPH + H+ (R01251, EC 1.5.1.2). Catalysed by pyrroline-5-carboxylate reductase: D4A92_20230.

Reaction sequence 15:
1. Carbamoyl phosphate + L-Ornithine => L-Citrulline. Carbamoyl phosphate + L-Ornithine <=> Orthophosphate + L-Citrulline (R01398, EC 2.1.3.3). Catalysed by ornithine carbamoyltransferase: argF (D4A92_09040), argF (D4A92_24120).
2. L-Citrulline + L-Aspartate => N-(L-Arginino)succinate. ATP + L-Citrulline + L-Aspartate <=> AMP + Diphosphate + N-(L-Arginino)succinate (R01954, EC 6.3.4.5). Catalysed by argininosuccinate synthase: D4A92_04915.
3. N-(L-Arginino)succinate => L-Arginine + Fumarate. N-(L-Arginino)succinate <=> Fumarate + L-Arginine (R01086, EC 4.3.2.1). Catalysed by argininosuccinate lyase: argH (D4A92_04300), argH (D4A92_23850).

Reaction sequence 16:
1. L-Serine => O-Acetyl-L-serine. L-Serine + Acetyl-CoA <=> O-Acetyl-L-serine + CoA (R00586, EC 2.3.1.30). Catalysed by serine O-acetyltransferase: cysE (D4A92_16790).
2. O-Acetyl-L-serine + Hydrogen sulfide => L-Cysteine. O-Acetyl-L-serine + Hydrogen sulfide <=> L-Cysteine + Acetate (R00897, EC 2.5.1.47). Catalysed by cysteine synthase: cysK (D4A92_08385), D4A92_16130.

Reaction sequence 17 (genes listed for only part of it):
1. L-Aspartate => 4-Phospho-L-aspartate. Reaction R00480 (D4A92_04085), as in step 1 of reaction sequence 2.
2. 4-Phospho-L-aspartate => L-Aspartate 4-semialdehyde. Reaction R02291 (D4A92_05860), as in step 2 of reaction sequence 2.
3. L-Aspartate 4-semialdehyde => L-Homoserine. Reaction R01773 (D4A92_16675), as in step 3 of reaction sequence 7. Alternatively: Reaction R01775 (D4A92_16675), as in step 3 of reaction sequence 7.
4. L-Homoserine => O-Succinyl-L-homoserine. Succinyl-CoA + L-Homoserine <=> CoA + O-Succinyl-L-homoserine (R01777, EC 2.3.1.46). Catalysed by homoserine O-succinyltransferase/O-acetyltransferase: D4A92_05540.
5. O-Succinyl-L-homoserine => L-Cystathionine. Reaction R03260.
6. From the product of step 3: L-Homoserine => O-Phospho-L-homoserine. Reaction R01771 (D4A92_12355), as in step 4 of reaction sequence 7.
7. O-Phospho-L-homoserine => L-Cystathionine. Reaction R13363.
8. L-Cystathionine => L-Homocysteine. L-Cystathionine + H2O <=> L-Homocysteine + Ammonia + Pyruvate (R01286, EC 4.4.1.13). Catalysed by cysteine-S-conjugate beta-lyase: D4A92_16765.
9. L-Homocysteine => L-Methionine. 5-Methyltetrahydrofolate + L-Homocysteine <=> Tetrahydrofolate + L-Methionine (R00946, EC 2.1.1.13). Catalysed by 5-methyltetrahydrofolate--homocysteine methyltransferase: bmt (D4A92_17305), D4A92_17660, D4A92_19545.

Reaction sequence 18:
1. Chorismate => Prephenate. Reaction R01715 (D4A92_05695), as in step 1 of reaction sequence 11.
2. Prephenate => 3-(4-Hydroxyphenyl)pyruvate. Prephenate + NAD+ <=> 3-(4-Hydroxyphenyl)pyruvate + CO2 + NADH + H+ (R01728, EC 1.3.1.12). Catalysed by cyclohexadieny/prephenate dehydrogenase: D4A92_04365.
3. 3-(4-Hydroxyphenyl)pyruvate => L-Tyrosine. L-Tyrosine + 2-Oxoglutarate <=> 3-(4-Hydroxyphenyl)pyruvate + L-Glutamate (R00734, EC 2.6.1.1, 2.6.1.57, 2.6.1.9). Catalysed by aspartate aminotransferase: D4A92_20180; histidinol-phosphate aminotransferase: D4A92_04370, D4A92_05075, D4A92_14010; aromatic-amino-acid transaminase: D4A92_09700.

Reaction sequence 19 (genes listed for only part of it):
1. Pyruvate => (R)-2-Methylmalate. Reaction R07399.
2. (R)-2-Methylmalate => 2-Methylmaleate. (R)-2-Methylmalate <=> 2-Methylmaleate + H2O (R03896, EC 4.2.1.35). Catalysed by 3-isopropylmalate/(R)-2-methylmalate dehydratase large subunit: leuC (D4A92_05660); 3-isopropylmalate/(R)-2-methylmalate dehydratase small subunit: leuD (D4A92_05520).
3. 2-Methylmaleate => D-erythro-3-Methylmalate. 2-Methylmaleate + H2O <=> D-erythro-3-Methylmalate (R03898, EC 4.2.1.35). Catalysed by 3-isopropylmalate/(R)-2-methylmalate dehydratase large subunit: leuC; 3-isopropylmalate/(R)-2-methylmalate dehydratase small subunit: leuD.
4. D-erythro-3-Methylmalate => 2-Oxobutanoate. 2-Oxobutanoate + CO2 + NADH + H+ <=> D-erythro-3-Methylmalate + NAD+ (R00994, EC 1.1.1.85). Catalysed by 3-isopropylmalate dehydrogenase: leuB (D4A92_05510).

Further reactions:
L-Threonine => 2-Oxobutanoate. L-Threonine <=> 2-Oxobutanoate + Ammonia (R00996, EC 4.3.1.19). Catalysed by threonine dehydratase: ilvA (D4A92_16050); L-serine/L-threonine ammonia-lyase: D4A92_05515.
L-Methionine => S-Adenosyl-L-methionine. Orthophosphate + Diphosphate + S-Adenosyl-L-methionine <=> ATP + L-Methionine + H2O (R00177, EC 2.5.1.6). Catalysed by S-adenosylmethionine synthetase: D4A92_08695.
S-Adenosyl-L-homocysteine => S-Ribosyl-L-homocysteine. S-Adenosyl-L-homocysteine + H2O <=> S-Ribosyl-L-homocysteine + Adenine (R00194, EC 3.2.2.9). Catalysed by adenosylhomocysteine nucleosidase: D4A92_08245.
L-Arginine => L-Ornithine + Urea. L-Arginine + H2O <=> L-Ornithine + Urea (R00551, EC 3.5.3.1). Catalysed by arginase: rocF (D4A92_04595).
D-Fructose 6-phosphate <=> D-Fructose 1,6-bisphosphate. ATP + D-Fructose 6-phosphate <=> ADP + D-Fructose 1,6-bisphosphate (R00756, EC 2.7.1.11). Catalysed by 6-phosphofructokinase 2: D4A92_03540.
D-Fructose 1,6-bisphosphate <=> D-Glyceraldehyde 3-phosphate. D-Fructose 1,6-bisphosphate <=> Glycerone phosphate + D-Glyceraldehyde 3-phosphate (R01068, EC 4.1.2.13). Catalysed by fructose-bisphosphate aldolase, class I: D4A92_00785.
L-Arogenate => L-Phenylalanine. L-Arogenate <=> L-Phenylalanine + H2O + CO2 (R00691, EC 4.2.1.51). Catalysed by prephenate dehydratase: D4A92_07210.
D-Ribose 5-phosphate => 5-Phospho-alpha-D-ribose 1-diphosphate. ATP + D-Ribose 5-phosphate <=> AMP + 5-Phospho-alpha-D-ribose 1-diphosphate (R01049, EC 2.7.6.1). Catalysed by ribose-phosphate pyrophosphokinase: D4A92_20270, D4A92_24145.
Pyruvate => Oxaloacetate. ATP + Pyruvate + HCO3- <=> ADP + Orthophosphate + Oxaloacetate (R00344, EC 6.4.1.1). Catalysed by pyruvate carboxylase: pyc (D4A92_05120).
3-Methyl-2-oxobutanoic acid => alpha-Isopropylmalate. alpha-Isopropylmalate + CoA <=> Acetyl-CoA + 3-Methyl-2-oxobutanoic acid + H2O (R01213, EC 2.3.3.13). Catalysed by 2-isopropylmalate synthase: D4A92_14300, leuA (D4A92_20565).
alpha-Isopropylmalate => (2R,3S)-3-Isopropylmalate. (2R,3S)-3-Isopropylmalate <=> alpha-Isopropylmalate (R10170, EC 4.2.1.33). Catalysed by 3-isopropylmalate/(R)-2-methylmalate dehydratase large subunit: leuC; 3-isopropylmalate/(R)-2-methylmalate dehydratase small subunit: leuD.
(2R,3S)-3-Isopropylmalate => 4-Methyl-2-oxopentanoate. (2R,3S)-3-Isopropylmalate + NAD+ <=> 4-Methyl-2-oxopentanoate + CO2 + NADH + H+ (R10052, EC 1.1.1.85). Catalysed by 3-isopropylmalate dehydrogenase: leuB.
L-Aspartate <=> Oxaloacetate. L-Aspartate + 2-Oxoglutarate <=> Oxaloacetate + L-Glutamate (R00355, EC 2.6.1.1). Catalysed by aspartate aminotransferase: D4A92_20180.
L-Aspartate => L-Asparagine. ATP + L-Aspartate + L-Glutamine + H2O <=> AMP + Diphosphate + L-Asparagine + L-Glutamate (R00578, EC 6.3.5.4). Catalysed by asparagine synthase (glutamine-hydrolysing): D4A92_07805.
L-Glutamate => L-Glutamine. ATP + L-Glutamate + Ammonia <=> ADP + Orthophosphate + L-Glutamine (R00253, EC 6.3.1.2). Catalysed by glutamine synthetase: glnT (D4A92_02875), D4A92_10465, D4A92_10650, D4A92_13945, glnA (D4A92_17460), D4A92_19480, D4A92_21090.
L-Glutamine => L-Glutamate. 2 L-Glutamate + NADP+ <=> L-Glutamine + 2-Oxoglutarate + NADPH + H+ (R00114, EC 1.4.1.13). Catalysed by glutamate synthase (NADPH) large chain: D4A92_01060; glutamate synthase (NADPH) small chain: D4A92_01045.
L-Threonine <=> Glycine. L-Threonine <=> Glycine + Acetaldehyde (R00751, EC 4.1.2.48). Catalysed by threonine aldolase: D4A92_01065.
Glycine <=> L-Serine. 5,10-Methylenetetrahydrofolate + Glycine + H2O <=> Tetrahydrofolate + L-Serine (R00945, EC 2.1.2.1). Catalysed by glycine hydroxymethyltransferase: D4A92_14815.
L-Serine => Pyruvate. L-Serine <=> Pyruvate + Ammonia (R00220, EC 4.3.1.17, 4.3.1.19). Catalysed by L-serine dehydratase: D4A92_17830; threonine dehydratase: ilvA; L-serine/L-threonine ammonia-lyase: D4A92_05515.
L-Ornithine => L-Proline. L-Ornithine <=> L-Proline + Ammonia (R00671, EC 4.3.1.12). Catalysed by ornithine cyclodeaminase: D4A92_09790.
(S)-1-Pyrroline-5-carboxylate => L-Proline. L-Proline + NAD+ <=> (S)-1-Pyrroline-5-carboxylate + NADH + H+ (R01248, EC 1.5.1.2). Catalysed by pyrroline-5-carboxylate reductase: D4A92_20230.
O-Phospho-L-serine => L-Cysteine. O-Phospho-L-serine + Hydrogen sulfide <=> L-Cysteine + Orthophosphate (R07274, EC 2.5.1.47). Catalysed by cysteine synthase: cysK, D4A92_16130.
L-Histidinol => L-Histidine. L-Histidinol + 2 NAD+ + H2O <=> L-Histidine + 2 NADH + 2 H+ (R01158, EC 1.1.1.23). Catalysed by histidinol dehydrogenase: hisD.
L-Leucine <=> 4-Methyl-2-oxopentanoate. L-Leucine + 2-Oxoglutarate <=> 4-Methyl-2-oxopentanoate + L-Glutamate (R01090, EC 2.6.1.42). Catalysed by branched-chain amino acid aminotransferase: D4A92_10575, D4A92_11880.

The pathway described above: Biosynthesis of amino acids - Rhizobium rosettiformans
KEGG pathway rros01230
Class: Pathway map

This map presents a modular architecture of the biosynthesis pathways of twenty amino acids, which may be viewed as consisting of the core part and its extensions. The core part is the KEGG module for conversion of three-carbon compounds from glyceraldehyde-3P to pyruvate, together with the pathways around serine and glycine. This KEGG module is the most conserved one in the KEGG MODULE database and is found in almost all the completely sequenced genomes. The extensions are the pathways containing the reaction modules RM001, RM033, RM032, and RM002 for biosynthesis of branched-chain amino acids (left) and basic amino acids (bottom), and the pathways for biosynthesis of histidine and aromatic amino acids (top right). It is interesting to note that the so-called essential amino acids that cannot be synthesized in human and other organisms generally appear in these extensions. Furthermore, the bottom extension of basic amino acids appears to be most divergent containing multiple pathways for lysine biosynthesis and multiple gene sets for arginine biosynthesis.

Modules complete in this genome:
Valine/isoleucine biosynthesis, pyruvate => valine / 2-oxobutanoate => isoleucine (M00019)
Serine biosynthesis, glycerate-3P => serine (M00020)
Cysteine biosynthesis, serine => cysteine (M00021)
Shikimate pathway, phosphoenolpyruvate + erythrose-4P => chorismate (M00022)
Tryptophan biosynthesis, chorismate => tryptophan (M00023)
Phenylalanine biosynthesis, chorismate => phenylpyruvate => phenylalanine (M00024)
Histidine biosynthesis, PRPP => histidine (M00026)
Ornithine biosynthesis, glutamate => ornithine (M00028)
Tyrosine biosynthesis, chorismate => arogenate => tyrosine (M00040)
Citrate cycle, first carbon oxidation, oxaloacetate => 2-oxoglutarate (M00010)
Glycolysis, core module involving three-carbon compounds (M00002)
PRPP biosynthesis, ribose-5P => PRPP (M00005)
Pentose phosphate pathway, non-oxidative phase, fructose-6P => ribose-5P (M00007)
Proline biosynthesis, glutamate => proline (M00015)
Lysine biosynthesis, succinyl-DAP pathway, aspartate => lysine (M00016)
Threonine biosynthesis, aspartate => homoserine => threonine (M00018)
Isoleucine biosynthesis, threonine => 2-oxobutanoate => isoleucine (M00570)
Leucine biosynthesis, 2-oxoisovalerate => 2-oxoisocaproate (M00432)
Arginine biosynthesis, ornithine => arginine (M00844)
